Carbon fixation in photosynthetic organisms - Aminobacter sp. NyZ550
KEGG pathway amio00710
Organism: Aminobacter sp. NyZ550 (Prokaryotes > Bacteria > Alphaproteobacteria > Aminobacter)
Derived from the reference map by orthology, which does not show that the pathway is active here.
Only part of this genome's gene assignments is listed here.
Class: Metabolism > Energy metabolism

## Reductive pentose phosphate cycle (Calvin cycle) (module M00165, partly present)
Step 1: CO2 + D-Ribulose 1,5-bisphosphate => 3-Phospho-D-glycerate. Reaction R00024.
Step 2: 3-Phospho-D-glycerate => 3-Phospho-D-glyceroyl phosphate. Reaction R01512.
Step 3: 3-Phospho-D-glyceroyl phosphate => D-Glyceraldehyde 3-phosphate. D-Glyceraldehyde 3-phosphate + Orthophosphate + NAD+ <=> 3-Phospho-D-glyceroyl phosphate + NADH + H+ (R01061, EC 1.2.1.12). Catalysed by glyceraldehyde 3-phosphate dehydrogenase (phosphorylating): gap (N7E70_007090).
Step 4: D-Glyceraldehyde 3-phosphate <=> Glycerone phosphate (R01015, EC 5.3.1.1). Catalysed by triosephosphate isomerase (TIM): tpiA (N7E70_018780).
Step 5: D-Glyceraldehyde 3-phosphate + Glycerone phosphate => D-Fructose 1,6-bisphosphate. D-Fructose 1,6-bisphosphate <=> Glycerone phosphate + D-Glyceraldehyde 3-phosphate (R01068, EC 4.1.2.13). Catalysed by fructose-bisphosphate aldolase, class I: N7E70_007060.
Step 6: D-Fructose 1,6-bisphosphate => D-Fructose 6-phosphate. D-Fructose 1,6-bisphosphate + H2O <=> D-Fructose 6-phosphate + Orthophosphate (R00762, EC 3.1.3.11). Catalysed by fructose-1,6-bisphosphatase II / sedoheptulose-1,7-bisphosphatase: glpX (N7E70_016450).
Step 7: D-Fructose 6-phosphate + D-Glyceraldehyde 3-phosphate <=> D-Erythrose 4-phosphate + D-Xylulose 5-phosphate (R01067, EC 2.2.1.1). Catalysed by transketolase: tkt (N7E70_007095).
Step 8: D-Erythrose 4-phosphate + Glycerone phosphate => Sedoheptulose 1,7-bisphosphate. Sedoheptulose 1,7-bisphosphate <=> Glycerone phosphate + D-Erythrose 4-phosphate (R01829, EC 4.1.2.13). Catalysed by fructose-bisphosphate aldolase, class I: N7E70_007060.
Step 9: From the product of step 7: D-Erythrose 4-phosphate + D-Fructose 6-phosphate => Sedoheptulose 7-phosphate + D-Glyceraldehyde 3-phosphate. Sedoheptulose 7-phosphate + D-Glyceraldehyde 3-phosphate <=> D-Erythrose 4-phosphate + D-Fructose 6-phosphate (R08575, EC 2.2.1.2). Catalysed by transaldolase: fsa (N7E70_005715).
Step 10: From the product of step 8: Sedoheptulose 1,7-bisphosphate => Sedoheptulose 7-phosphate. Sedoheptulose 1,7-bisphosphate + H2O <=> Sedoheptulose 7-phosphate + Orthophosphate (R01845, EC 3.1.3.11, 3.1.3.37). Catalysed by fructose-1,6-bisphosphatase II / sedoheptulose-1,7-bisphosphatase: glpX.
Step 11: Sedoheptulose 7-phosphate + D-Glyceraldehyde 3-phosphate <=> D-Ribose 5-phosphate + D-Xylulose 5-phosphate (R01641, EC 2.2.1.1). Catalysed by transketolase: tkt.
Step 12: D-Ribose 5-phosphate <=> D-Ribulose 5-phosphate (R01056, EC 5.3.1.6). Catalysed by ribose 5-phosphate isomerase A: rpiA (N7E70_014900).
Step 13: From the product of step 11: D-Xylulose 5-phosphate => D-Ribulose 5-phosphate. D-Ribulose 5-phosphate <=> D-Xylulose 5-phosphate (R01529, EC 5.1.3.1). Catalysed by ribulose-phosphate 3-epimerase: rpe (N7E70_002160).
Step 14: D-Ribulose 5-phosphate => D-Ribulose 1,5-bisphosphate. Reaction R01523.

## Further reactions
* Oxaloacetate => (S)-Malate. (S)-Malate + NAD+ <=> Oxaloacetate + NADH + H+ (R00342, EC 1.1.1.37). Catalysed by malate dehydrogenase: mdh (N7E70_004605).
* Pyruvate => Phosphoenolpyruvate. ATP + Pyruvate + Orthophosphate <=> AMP + Phosphoenolpyruvate + Diphosphate (R00206, EC 2.7.9.1). Catalysed by pyruvate, orthophosphate dikinase: ppdK (N7E70_023735).

## Modules complete in this genome
* CAM (Crassulacean acid metabolism), light (M00169)
